bacteria (arianccbasile/FBA_OLISSIPO_Winter_School): Valine, leucine and isoleucine degradation
Organism: an organism or community that the file does not name
3 reactions and 1 gene.
The model file names no subsystems; reactions are grouped by the subsystem or pathway that their identifiers have in BiGG, VMH, KEGG or MetaCyc, so a group may be only a fragment of its pathway.

1. 2-oxoisovalerate dehydrogenase (acylating; 4-methyl-2-oxopentaoate), EC 1.2.1.25
   4-Methyl-2-oxopentanoate + CoA + NAD+ -> CO2 + NADH + Isovaleryl-CoA  (cytosol)
   Genes: PROKKA_01628

2. 2-oxoisovalerate dehydrogenase (acylating; 3-methyl-2-oxobutanoate), EC 1.2.1.25
   3-Methyl-2-oxobutanoate + CoA + NAD+ -> CO2 + NADH + Isobutyryl-CoA  (cytosol)
   Genes: PROKKA_01628

3. 2-oxoisovalerate dehydrogenase (acylating; 3-methyl-2-oxopentanoate), EC 1.2.1.25
   (S)-3-Methyl-2-oxopentanoate + CoA + NAD+ -> CO2 + NADH + 2-Methylbutanoyl-CoA  (cytosol)
   Genes: PROKKA_01628